Pathway: Metabolic pathways - Cedecea neteri M006 (part 4 of 10)
KEGG pathway cem01100
Organism: Cedecea neteri M006 (Prokaryotes > Bacteria > Enterobacteria > Cedecea)
The steps and any description are KEGG's general ones. This genome's genes are matched to them by orthology.

ADP-LDmanHep biosynthesis, sedoheptulose-7P => ADP-LDmanHep (module M00064, complete in this genome)
2. D-glycero-beta-D-manno-Heptose 7-phosphate <=> D-glycero-beta-D-manno-Heptose 1,7-bisphosphate. ATP + D-glycero-beta-D-manno-Heptose 7-phosphate <=> ADP + D-glycero-beta-D-manno-Heptose 1,7-bisphosphate (R05646, EC 2.7.1.167). Catalysed by D-beta-D-heptose 7-phosphate kinase / D-beta-D-heptose 1-phosphate adenosyltransferase: LH23_08350.
3. D-glycero-beta-D-manno-Heptose 1,7-bisphosphate <=> D-glycero-beta-D-manno-Heptose 1-phosphate. D-glycero-beta-D-manno-Heptose 1,7-bisphosphate + H2O <=> D-glycero-beta-D-manno-Heptose 1-phosphate + Orthophosphate (R05647, EC 3.1.3.82). Catalysed by D-glycero-D-manno-heptose 1,7-bisphosphate phosphatase: LH23_09430.
4. D-glycero-beta-D-manno-Heptose 1-phosphate <=> ADP-D-glycero-beta-D-manno-heptose. ATP + D-glycero-beta-D-manno-Heptose 1-phosphate <=> Diphosphate + ADP-D-glycero-beta-D-manno-heptose (R05644, EC 2.7.7.70). Catalysed by D-beta-D-heptose 7-phosphate kinase / D-beta-D-heptose 1-phosphate adenosyltransferase: LH23_08350.
5. ADP-D-glycero-beta-D-manno-heptose <=> ADP-L-glycero-beta-D-manno-heptose (R05176, EC 5.1.3.20). Catalysed by ADP-L-glycero-D-manno-heptose 6-epimerase: rfaD (LH23_05625).

Histidine degradation, histidine => N-formiminoglutamate => glutamate (module M00045, complete in this genome)
1. L-Histidine <=> Urocanate. L-Histidine <=> Urocanate + Ammonia (R01168, EC 4.3.1.3). Catalysed by histidine ammonia-lyase: LH23_14550, LH23_18825.
2. Urocanate <=> 4-Imidazolone-5-propanoate. 4-Imidazolone-5-propanoate <=> Urocanate + H2O (R02914, EC 4.2.1.49). Catalysed by urocanate hydratase: LH23_18850.
3. 4-Imidazolone-5-propanoate <=> N-Formimino-L-glutamate. 4-Imidazolone-5-propanoate + H2O <=> N-Formimino-L-glutamate (R02288, EC 3.5.2.7). Catalysed by imidazolonepropionase: LH23_18855.
4. N-Formimino-L-glutamate <=> N-Formyl-L-glutamate. N-Formimino-L-glutamate + H2O <=> N-Formyl-L-glutamate + Ammonia (R02286, EC 3.5.3.13). Catalysed by formimidoylglutamate deiminase: LH23_18795.
5. N-Formyl-L-glutamate <=> L-Glutamate. N-Formyl-L-glutamate + H2O <=> Formate + L-Glutamate (R00525, EC 3.5.1.68). Catalysed by N-formylglutamate deformylase: LH23_18860.

Pantothenate biosynthesis, valine/L-aspartate => pantothenate (module M00119, complete in this genome)
1. L-Valine <=> 3-Methyl-2-oxobutanoic acid. Reaction R01214 (LH23_05945), as in step 5 of module M00019.
2. 3-Methyl-2-oxobutanoic acid <=> 2-Dehydropantoate. 5,10-Methylenetetrahydrofolate + 3-Methyl-2-oxobutanoic acid + H2O <=> Tetrahydrofolate + 2-Dehydropantoate (R01226, EC 2.1.2.11). Catalysed by 3-methyl-2-oxobutanoate hydroxymethyltransferase: panB (LH23_09145).
3. 2-Dehydropantoate <=> (R)-Pantoate. (R)-Pantoate + NADP+ <=> 2-Dehydropantoate + NADPH + H+ (R02472, EC 1.1.1.169). Catalysed by 2-dehydropantoate 2-reductase: LH23_00615, LH23_10205.
4. New starting compound: L-Aspartate <=> beta-Alanine. L-Aspartate <=> beta-Alanine + CO2 (R00489, EC 4.1.1.11). Catalysed by aspartate 1-decarboxylase: LH23_09135.
5. (R)-Pantoate + beta-Alanine <=> Pantothenate. ATP + (R)-Pantoate + beta-Alanine <=> AMP + Diphosphate + Pantothenate (R02473, EC 6.3.2.1). Catalysed by pantoate--beta-alanine ligase: panC (LH23_09140).

Coenzyme A biosynthesis, pantothenate => CoA (module M00120, complete in this genome)
1. Pantothenate <=> D-4'-Phosphopantothenate. ATP + Pantothenate <=> ADP + D-4'-Phosphopantothenate (R03018, EC 2.7.1.33). Catalysed by type I pantothenate kinase: LH23_06345.
2. D-4'-Phosphopantothenate <=> (R)-4'-Phosphopantothenoyl-L-cysteine. CTP + D-4'-Phosphopantothenate + L-Cysteine <=> CMP + Diphosphate + (R)-4'-Phosphopantothenoyl-L-cysteine (R04231, EC 6.3.2.5). Catalysed by phosphopantothenoylcysteine decarboxylase / phosphopantothenate---cysteine ligase: LH23_05540.
3. (R)-4'-Phosphopantothenoyl-L-cysteine <=> Pantetheine 4'-phosphate. (R)-4'-Phosphopantothenoyl-L-cysteine <=> Pantetheine 4'-phosphate + CO2 (R03269, EC 4.1.1.36). Catalysed by phosphopantothenoylcysteine decarboxylase / phosphopantothenate---cysteine ligase: LH23_05540.
4. Pantetheine 4'-phosphate <=> Dephospho-CoA. ATP + Pantetheine 4'-phosphate <=> Diphosphate + Dephospho-CoA (R03035, EC 2.7.7.3). Catalysed by pantetheine-phosphate adenylyltransferase: coaD (LH23_05565).
5. Dephospho-CoA <=> CoA. ATP + Dephospho-CoA <=> ADP + CoA (R00130, EC 2.7.1.24). Catalysed by dephospho-CoA kinase: coaE (LH23_09010).

Biotin biosynthesis, pimeloyl-ACP/CoA => biotin (module M00123, complete in this genome)
1. Pimeloyl-[acyl-carrier protein] <=> 8-Amino-7-oxononanoate. Pimeloyl-[acyl-carrier protein] + L-Alanine <=> 8-Amino-7-oxononanoate + Acyl-carrier protein + CO2 (R10124, EC 2.3.1.47). Catalysed by 8-amino-7-oxononanoate synthase: LH23_11885.
2. New starting compound: Pimeloyl-CoA <=> 8-Amino-7-oxononanoate. Pimeloyl-CoA + L-Alanine <=> 8-Amino-7-oxononanoate + CoA + CO2 (R03210, EC 2.3.1.47). Catalysed by 8-amino-7-oxononanoate synthase: LH23_11885.
3. 8-Amino-7-oxononanoate <=> 7,8-Diaminononanoate. S-Adenosyl-L-methionine + 8-Amino-7-oxononanoate <=> S-Adenosyl-4-methylthio-2-oxobutanoate + 7,8-Diaminononanoate (R03231, EC 2.6.1.62). Catalysed by adenosylmethionine---8-amino-7-oxononanoate aminotransferase: LH23_11875.
4. 7,8-Diaminononanoate <=> Dethiobiotin. ATP + 7,8-Diaminononanoate + CO2 <=> ADP + Orthophosphate + Dethiobiotin (R03182, EC 6.3.3.3). Catalysed by dethiobiotin synthetase: bioD (LH23_11895), LH23_15800.
5. Dethiobiotin <=> Biotin. Dethiobiotin + Sulfur donor + 2 S-Adenosyl-L-methionine + 2 e- + 2 H+ <=> Biotin + 2 L-Methionine + 2 5'-Deoxyadenosine (R01078, EC 2.8.1.6). Catalysed by biotin synthase: LH23_11880.

Galactonate degradation, De Ley-Doudoroff pathway, galactonate => glycerate-3P (module M00552, complete in this genome)
1. D-Galactonate <=> 2-Dehydro-3-deoxy-D-galactonate. D-Galactonate <=> 2-Dehydro-3-deoxy-D-galactonate + H2O (R03033, EC 4.2.1.6). Catalysed by galactonate dehydratase: LH23_04650.
2. 2-Dehydro-3-deoxy-D-galactonate <=> 2-Dehydro-3-deoxy-6-phospho-D-galactonate. ATP + 2-Dehydro-3-deoxy-D-galactonate <=> ADP + 2-Dehydro-3-deoxy-6-phospho-D-galactonate (R03387, EC 2.7.1.58). Catalysed by 2-dehydro-3-deoxygalactonokinase: LH23_04660.
3. 2-Dehydro-3-deoxy-6-phospho-D-galactonate <=> D-Glyceraldehyde 3-phosphate. 2-Dehydro-3-deoxy-6-phospho-D-galactonate <=> Pyruvate + D-Glyceraldehyde 3-phosphate (R01064, EC 4.1.2.21). Catalysed by 2-dehydro-3-deoxyphosphogalactonate aldolase: LH23_04655.
4. D-Glyceraldehyde 3-phosphate <=> 3-Phospho-D-glyceroyl phosphate. Reaction R01061 (LH23_14400, LH23_18870), as in step 6 of module M00001.
5. 3-Phospho-D-glyceroyl phosphate <=> 3-Phospho-D-glycerate. Reaction R01512 (LH23_01800), as in step 7 of module M00001.

Arginine succinyltransferase pathway, arginine => glutamate (module M00879, complete in this genome)
1. L-Arginine <=> N2-Succinyl-L-arginine. Succinyl-CoA + L-Arginine <=> CoA + N2-Succinyl-L-arginine (R00832, EC 2.3.1.109). Catalysed by arginine N-succinyltransferase: LH23_14520.
2. N2-Succinyl-L-arginine <=> N2-Succinyl-L-ornithine. N2-Succinyl-L-arginine + 2 H2O <=> N2-Succinyl-L-ornithine + CO2 + 2 Ammonia (R04189, EC 3.5.3.23). Catalysed by succinylarginine dihydrolase: LH23_14530.
3. N2-Succinyl-L-ornithine <=> N-Succinyl-L-glutamate 5-semialdehyde. N2-Succinyl-L-ornithine + 2-Oxoglutarate <=> N-Succinyl-L-glutamate 5-semialdehyde + L-Glutamate (R04217, EC 2.6.1.81). Catalysed by succinylornithine aminotransferase: LH23_14515.
4. N-Succinyl-L-glutamate 5-semialdehyde <=> N-Succinyl-L-glutamate. N-Succinyl-L-glutamate 5-semialdehyde + NAD+ + H2O <=> N-Succinyl-L-glutamate + NADH + H+ (R05049, EC 1.2.1.71). Catalysed by succinylglutamic semialdehyde dehydrogenase: astD (LH23_14525).
5. N-Succinyl-L-glutamate <=> L-Glutamate. N-Succinyl-L-glutamate + H2O <=> L-Glutamate + Succinate (R00411, EC 3.5.1.96). Catalysed by succinylglutamate desuccinylase: LH23_14535.

Molybdenum cofactor biosynthesis, GTP => molybdenum cofactor (module M00880, complete in this genome)
1. GTP <=> (8S)-3',8-Cyclo-7,8-dihydroguanosine 5'-triphosphate. GTP + S-Adenosyl-L-methionine + Reduced acceptor <=> (8S)-3',8-Cyclo-7,8-dihydroguanosine 5'-triphosphate + 5'-Deoxyadenosine + L-Methionine + Acceptor (R09394, EC 4.1.99.22). Catalysed by GTP 3',8-cyclase: moaA (LH23_11925).
2. (8S)-3',8-Cyclo-7,8-dihydroguanosine 5'-triphosphate <=> Precursor Z. (8S)-3',8-Cyclo-7,8-dihydroguanosine 5'-triphosphate + H2O <=> Precursor Z + Diphosphate (R11372, EC 4.6.1.17). Catalysed by cyclic pyranopterin monophosphate synthase: moaC (LH23_11935).
3. Precursor Z <=> Molybdopterin. Precursor Z + 2 Thiocarboxy-[sulfur-carrier protein] <=> Molybdopterin + 2 Sulfur-carrier protein (R09395, EC 2.8.1.12). Catalysed by molybdopterin synthase catalytic subunit: moaE (LH23_11945).
4. Molybdopterin <=> Adenylated molybdopterin. ATP + Molybdopterin <=> Diphosphate + Adenylated molybdopterin (R09726, EC 2.7.7.75). Catalysed by molybdopterin adenylyltransferase: LH23_11930; molybdopterin adenylyltransferase: mogA (LH23_08665).
5. Adenylated molybdopterin <=> Molybdoenzyme molybdenum cofactor. Adenylated molybdopterin + Molybdate <=> Molybdoenzyme molybdenum cofactor + AMP + H2O (R09735, EC 2.10.1.1). Catalysed by molybdopterin molybdotransferase: LH23_21075.

Methionine degradation (module M00035, complete in this genome)
1. L-Methionine <=> S-Adenosyl-L-methionine. Orthophosphate + Diphosphate + S-Adenosyl-L-methionine <=> ATP + L-Methionine + H2O (R00177, EC 2.5.1.6). Catalysed by S-adenosylmethionine synthetase: LH23_01865.
2. S-Adenosyl-L-methionine <=> S-Adenosyl-L-homocysteine. S-Adenosyl-L-methionine + DNA cytosine <=> S-Adenosyl-L-homocysteine + 5-Methylcytosine in DNA (R04858, EC 2.1.1.37). Catalysed by DNA (cytosine-5)-methyltransferase 1: LH23_19895.
3. S-Adenosyl-L-homocysteine <=> L-Homocysteine. S-Adenosyl-L-homocysteine + H2O <=> Adenosine + L-Homocysteine (R00192, EC 3.13.2.1). Catalysed by adenosylhomocysteinase: LH23_08215.
4. L-Serine + L-Homocysteine <=> L-Cystathionine. L-Serine + L-Homocysteine <=> L-Cystathionine + H2O (R01290, EC 4.2.1.22). Catalysed by cystathionine beta-synthase: LH23_16795.

Adenine ribonucleotide biosynthesis, IMP => ADP,ATP (module M00049, complete in this genome)
1. IMP <=> N6-(1,2-Dicarboxyethyl)-AMP. GTP + IMP + L-Aspartate <=> GDP + Orthophosphate + N6-(1,2-Dicarboxyethyl)-AMP (R01135, EC 6.3.4.4). Catalysed by adenylosuccinate synthase: LH23_07685.
2. N6-(1,2-Dicarboxyethyl)-AMP <=> AMP. N6-(1,2-Dicarboxyethyl)-AMP <=> Fumarate + AMP (R01083, EC 4.3.2.2). Catalysed by adenylosuccinate lyase: LH23_13975.
3. AMP <=> ADP. ATP + AMP <=> 2 ADP (R00127, EC 2.7.4.3). Catalysed by adenylate kinase: adk (LH23_22735).
4. ADP <=> ATP. ATP + NDP <=> ADP + Nucleoside triphosphate (R00331, EC 2.7.4.6). Catalysed by nucleoside-diphosphate kinase: LH23_23195.

CMP-KDO biosynthesis, ribulose-5P => CMP-KDO (module M00063, complete in this genome)
1. D-Ribulose 5-phosphate <=> D-Arabinose 5-phosphate. D-Arabinose 5-phosphate <=> D-Ribulose 5-phosphate (R01530, EC 5.3.1.13). Catalysed by arabinose-5-phosphate isomerase: LH23_02945.
2. D-Arabinose 5-phosphate <=> 3-Deoxy-D-manno-octulosonate 8-phosphate. 3-Deoxy-D-manno-octulosonate 8-phosphate + Orthophosphate <=> Phosphoenolpyruvate + D-Arabinose 5-phosphate + H2O (R03254, EC 2.5.1.55). Catalysed by 2-dehydro-3-deoxyphosphooctonate aldolase (KDO 8-P synthase): LH23_18600.
3. 3-Deoxy-D-manno-octulosonate 8-phosphate <=> 3-Deoxy-D-manno-octulosonate. 3-Deoxy-D-manno-octulosonate 8-phosphate + H2O <=> 3-Deoxy-D-manno-octulosonate + Orthophosphate (R03350, EC 3.1.3.45). Catalysed by 3-deoxy-D-manno-octulosonate 8-phosphate phosphatase (KDO 8-P phosphatase): LH23_02950.
4. 3-Deoxy-D-manno-octulosonate <=> CMP-3-deoxy-D-manno-octulosonate. CTP + 3-Deoxy-D-manno-octulosonate <=> Diphosphate + CMP-3-deoxy-D-manno-octulosonate (R03351, EC 2.7.7.38). Catalysed by 3-deoxy-manno-octulosonate cytidylyltransferase (CMP-KDO synthetase): LH23_12800.

Entner-Doudoroff pathway, glucose-6P => glyceraldehyde-3P + pyruvate (module M00008, complete in this genome)
1. beta-D-Glucose 6-phosphate <=> D-Glucono-1,5-lactone 6-phosphate. Reaction R02736 (LH23_19295), as in step 1 of module M00004.
2. D-Glucono-1,5-lactone 6-phosphate <=> 6-Phospho-D-gluconate. Reaction R02035 (LH23_07450, LH23_11860), as in step 2 of module M00004.
3. 6-Phospho-D-gluconate <=> 2-Dehydro-3-deoxy-6-phospho-D-gluconate. 6-Phospho-D-gluconate <=> 2-Dehydro-3-deoxy-6-phospho-D-gluconate + H2O (R02036, EC 4.2.1.12). Catalysed by phosphogluconate dehydratase: LH23_19290.
4. 2-Dehydro-3-deoxy-6-phospho-D-gluconate <=> D-Glyceraldehyde 3-phosphate + Pyruvate (R05605, EC 4.1.2.14). Catalysed by 2-dehydro-3-deoxyphosphogluconate aldolase / (4S)-4-hydroxy-2-oxoglutarate aldolase: LH23_19285; 2-dehydro-3-deoxy-phosphogluconate aldolase: LH23_01820.

Assimilatory sulfate reduction, sulfate => H2S (module M00176, complete in this genome)
1. Sulfate <=> Adenylyl sulfate. ATP + Sulfate <=> Diphosphate + Adenylyl sulfate (R00529, EC 2.7.7.4). Catalysed by sulfate adenylyltransferase subunit 1: cysN (LH23_01020); sulfate adenylyltransferase subunit 2: LH23_01025.
2. Adenylyl sulfate <=> 3'-Phosphoadenylyl sulfate. ATP + Adenylyl sulfate <=> ADP + 3'-Phosphoadenylyl sulfate (R00509, EC 2.7.1.25). Catalysed by adenylylsulfate kinase: LH23_01015.
3. 3'-Phosphoadenylyl sulfate <=> Sulfite. Thioredoxin + 3'-Phosphoadenylyl sulfate <=> Thioredoxin disulfide + Sulfite + Adenosine 3',5'-bisphosphate (R02021, EC 1.8.4.8). Catalysed by phosphoadenosine phosphosulfate reductase: LH23_01045.
4. Sulfite <=> Hydrogen sulfide. Hydrogen sulfide + 3 NADP+ + 3 H2O <=> Sulfite + 3 NADPH + 3 H+ (R00858, EC 1.8.1.2). Catalysed by sulfite reductase (NADPH) flavoprotein alpha-component: cysJ (LH23_01055); sulfite reductase (NADPH) hemoprotein beta-component: LH23_01050.

Glycine cleavage system (module M00621, complete in this genome)
1. Glycine + Lipoylprotein <=> [Protein]-S8-aminomethyldihydrolipoyllysine + CO2 (R03425, EC 1.4.4.2). Catalysed by glycine cleavage system P protein (glycine dehydrogenase): LH23_01695.
2. [Protein]-S8-aminomethyldihydrolipoyllysine + Tetrahydrofolate <=> Dihydrolipoylprotein + 5,10-Methylenetetrahydrofolate + Ammonia (R04125, EC 2.1.2.10). Catalysed by glycine cleavage system T protein (aminomethyltransferase): gcvT (LH23_01705).
3. Dihydrolipoylprotein <=> Lipoylprotein. Dihydrolipoylprotein + NAD+ <=> Lipoylprotein + NADH + H+ (R03815, EC 1.8.1.4). Catalysed by dihydrolipoyl dehydrogenase: LH23_09070.
4. From the substrate of step 2: Glycine + Tetrahydrofolate <=> Ammonia + 5,10-Methylenetetrahydrofolate. Glycine + Tetrahydrofolate + NAD+ <=> 5,10-Methylenetetrahydrofolate + Ammonia + CO2 + NADH + H+ (R01221, EC 1.4.1.27). Catalysed by glycine cleavage system P protein (glycine dehydrogenase): LH23_01695; dihydrolipoyl dehydrogenase: LH23_09070; glycine cleavage system T protein (aminomethyltransferase): gcvT; glycine cleavage system H protein: LH23_01700.

Galactose degradation, Leloir pathway, galactose => alpha-D-glucose-1P (module M00632, complete in this genome)
1. D-Galactose <=> alpha-D-Galactose (R10619, EC 5.1.3.3). Catalysed by aldose 1-epimerase: galM (LH23_11800), LH23_23295.
2. alpha-D-Galactose <=> alpha-D-Galactose 1-phosphate. ATP + alpha-D-Galactose <=> ADP + alpha-D-Galactose 1-phosphate (R01092, EC 2.7.1.6). Catalysed by galactokinase: LH23_11805.
3. alpha-D-Galactose 1-phosphate + UDP-glucose <=> UDP-alpha-D-galactose + D-Glucose 1-phosphate. UDP-glucose + alpha-D-Galactose 1-phosphate <=> D-Glucose 1-phosphate + UDP-alpha-D-galactose (R00955, EC 2.7.7.12). Catalysed by UDPglucose--hexose-1-phosphate uridylyltransferase: LH23_11810.
4. UDP-alpha-D-galactose <=> UDP-glucose. UDP-glucose <=> UDP-alpha-D-galactose (R00291, EC 5.1.3.2). Catalysed by UDP-glucose 4-epimerase: LH23_11815.

Dissimilatory nitrate reduction, nitrate => ammonia (module M00530, complete in this genome)
1. Nitrate <=> Nitrite. Nitrite + Acceptor + H2O <=> Nitrate + Reduced acceptor (R00798, EC 1.7.99.-). Catalysed by nitrate reductase / nitrite oxidoreductase, alpha subunit: narZ (LH23_18550); nitrate reductase / nitrite oxidoreductase, beta subunit: narH (LH23_18545); nitrate reductase gamma subunit: narI (LH23_18535); nitrate reductase (cytochrome): LH23_22420; nitrate reductase (cytochrome), electron transfer subunit: napB (LH23_22415). Alternatively: Nitrate + Hydroquinone <=> Nitrite + Quinone + H2O (R09497, EC 1.7.5.1). Catalysed by nitrate reductase / nitrite oxidoreductase, alpha subunit: narZ; nitrate reductase / nitrite oxidoreductase, beta subunit: narH; nitrate reductase gamma subunit: narI. Alternatively: 2 Ferrocytochrome + Nitrate <=> 2 Ferricytochrome + Nitrite + H2O (R03071, EC 1.9.6.1). Catalysed by nitrate reductase (cytochrome): LH23_22420.
2. Nitrite <=> Ammonia. Ammonia + 3 NAD+ + 2 H2O <=> Nitrite + 3 NADH + 3 H+ (R00787, EC 1.7.1.15). Catalysed by nitrite reductase (NADH) large subunit: LH23_03660; nitrite reductase (NADH) small subunit: nirD (LH23_03665).

Leucine biosynthesis, 2-oxoisovalerate => 2-oxoisocaproate (module M00432, complete in this genome)
1. 3-Methyl-2-oxobutanoic acid + Acetyl-CoA <=> alpha-Isopropylmalate. alpha-Isopropylmalate + CoA <=> Acetyl-CoA + 3-Methyl-2-oxobutanoic acid + H2O (R01213, EC 2.3.3.13). Catalysed by 2-isopropylmalate synthase: LH23_00775, LH23_08875.
2. alpha-Isopropylmalate => (2R,3S)-3-Isopropylmalate. alpha-Isopropylmalate <=> 2-Isopropylmaleate + H2O (R03968, EC 4.2.1.33). Catalysed by 3-isopropylmalate/(R)-2-methylmalate dehydratase large subunit: LH23_08865, LH23_17285; 3-isopropylmalate/(R)-2-methylmalate dehydratase small subunit: leuD (LH23_08860), LH23_17290. Then: (2R,3S)-3-Isopropylmalate <=> 2-Isopropylmaleate + H2O (R04001, EC 4.2.1.33). Catalysed by 3-isopropylmalate/(R)-2-methylmalate dehydratase large subunit: LH23_08865, LH23_17285; 3-isopropylmalate/(R)-2-methylmalate dehydratase small subunit: leuD, LH23_17290.
3. (2R,3S)-3-Isopropylmalate <=> 4-Methyl-2-oxopentanoate. (2R,3S)-3-Isopropylmalate + NAD+ <=> (2S)-2-Isopropyl-3-oxosuccinate + NADH + H+ (R04426, EC 1.1.1.85). Catalysed by 3-isopropylmalate dehydrogenase: LH23_08870. Then: 4-Methyl-2-oxopentanoate + CO2 <=> (2S)-2-Isopropyl-3-oxosuccinate (R01652). Non-enzymatic.

Fatty acid biosynthesis, initiation (module M00082, complete in this genome)
1. Acetyl-CoA <=> Malonyl-CoA. ATP + Acetyl-CoA + HCO3- <=> ADP + Orthophosphate + Malonyl-CoA (R00742, EC 6.4.1.2). Catalysed by acetyl-CoA carboxylase, biotin carboxylase subunit: LH23_03195; acetyl-CoA carboxylase carboxyl transferase subunit alpha: LH23_09350; acetyl-CoA carboxylase carboxyl transferase subunit beta: LH23_21805; acetyl-CoA carboxylase biotin carboxyl carrier protein: LH23_03190; acetyl-CoA/propionyl-CoA/long-chain acyl-CoA carboxylase, biotin carboxylase, biotin carboxyl carrier protein: LH23_22100.
2. Malonyl-CoA <=> Malonyl-[acyl-carrier protein]. Malonyl-CoA + Acyl-carrier protein <=> CoA + Malonyl-[acyl-carrier protein] (R01626, EC 2.3.1.39). Catalysed by [acyl-carrier-protein] S-malonyltransferase: LH23_13710.
3. From the substrate of step 1: Acetyl-CoA <=> Acetyl-[acyl-carrier protein]. Reaction R01624. No gene is listed for this step.
4. Acetyl-[acyl-carrier protein] + Malonyl-[acyl-carrier protein] <=> Acetoacetyl-[acp]. Reaction R04355 (LH23_11205, LH23_21840, LH23_01525, LH23_11190, LH23_13725), as in step 1 of module M00083.
- Alternative to steps 3-4: Acetyl-CoA + Malonyl-[acyl-carrier protein] <=> Acetoacetyl-[acp]. Acetyl-CoA + Malonyl-[acyl-carrier protein] <=> Acetoacetyl-[acp] + CoA + CO2 (R10707, EC 2.3.1.180). Catalysed by 3-oxoacyl-[acyl-carrier-protein] synthase III: LH23_13705.

Pyruvate oxidation, pyruvate => acetyl-CoA (module M00307, complete in this genome)
1. Pyruvate + Thiamin diphosphate => 2-(alpha-Hydroxyethyl)thiamine diphosphate. Pyruvate + Thiamin diphosphate <=> 2-(alpha-Hydroxyethyl)thiamine diphosphate + CO2 (R00014, EC 1.2.4.1, 2.2.1.6). Catalysed by pyruvate dehydrogenase E1 component: aceE (LH23_09060); acetolactate synthase I/II/III large subunit: LH23_05935, LH23_08885, LH23_10445, LH23_15695; acetolactate synthase I/III small subunit: ilvH, LH23_10450; acetolactate synthase II small subunit: ilvM.
2. 2-(alpha-Hydroxyethyl)thiamine diphosphate + Enzyme N6-(lipoyl)lysine <=> [Dihydrolipoyllysine-residue acetyltransferase] S-acetyldihydrolipoyllysine + Thiamin diphosphate (R03270, EC 1.2.4.1). Catalysed by pyruvate dehydrogenase E1 component: aceE.
3. [Dihydrolipoyllysine-residue acetyltransferase] S-acetyldihydrolipoyllysine => Acetyl-CoA + Enzyme N6-(dihydrolipoyl)lysine. Acetyl-CoA + Enzyme N6-(dihydrolipoyl)lysine <=> CoA + [Dihydrolipoyllysine-residue acetyltransferase] S-acetyldihydrolipoyllysine (R02569, EC 2.3.1.12). Catalysed by pyruvate dehydrogenase E2 component (dihydrolipoyllysine-residue acetyltransferase): aceF (LH23_09065).
- Alternative to steps 1-3: Pyruvate <=> Acetyl-CoA. Pyruvate + CoA + NAD+ <=> Acetyl-CoA + CO2 + NADH + H+ (R00209, EC 1.2.1.104). Catalysed by pyruvate dehydrogenase E1 component: aceE; dihydrolipoyl dehydrogenase: LH23_09070; pyruvate dehydrogenase E2 component (dihydrolipoyllysine-residue acetyltransferase): aceF. Alternatively: 2 Reduced ferredoxin + Acetyl-CoA + CO2 + 2 H+ <=> 2 Oxidized ferredoxin + Pyruvate + CoA (R01196, EC 1.2.7.1). Catalysed by pyruvate-ferredoxin/flavodoxin oxidoreductase: LH23_16365. Alternatively: Pyruvate + CoA + Oxidized flavodoxin <=> Acetyl-CoA + CO2 + Reduced flavodoxin (R10866, EC 1.2.8.1). Catalysed by pyruvate-ferredoxin/flavodoxin oxidoreductase: LH23_16365.
4. Enzyme N6-(dihydrolipoyl)lysine <=> Enzyme N6-(lipoyl)lysine. Reaction R07618 (LH23_09070), as in step 6 of module M00009.

Glycogen biosynthesis, glucose-1P => glycogen/starch (module M00854, complete in this genome)
1. D-Glucose 1-phosphate <=> UDP-glucose. UTP + D-Glucose 1-phosphate <=> Diphosphate + UDP-glucose (R00289, EC 2.7.7.9). Catalysed by UTP--glucose-1-phosphate uridylyltransferase: LH23_18450, LH23_20655.
2. UDP-glucose <=> Amylose. Reaction R00292. No gene is listed for this step.
3. From the substrate of step 1: D-Glucose 1-phosphate <=> ADP-glucose. ATP + D-Glucose 1-phosphate <=> Diphosphate + ADP-glucose (R00948, EC 2.7.7.27). Catalysed by glucose-1-phosphate adenylyltransferase: glgC (LH23_03935).
4. ADP-glucose <=> Amylose. ADP-glucose + Amylose <=> ADP + Amylose (R02421, EC 2.4.1.21). Catalysed by starch synthase: glgA (LH23_03930).
5. Amylose <=> Starch (R02110, EC 2.4.1.18). Catalysed by 1,4-alpha-glucan branching enzyme: LH23_03945.

Lipoic acid biosynthesis, plants and bacteria, octanoyl-ACP => dihydrolipoyl-E2/H (module M00881, complete in this genome)
1. Octanoyl-[acp] <=> [Lipoyl-carrier protein E2]-N6-octanoyl-L-lysine. Octanoyl-[acp] + Lipoyl-carrier protein E2 <=> [Lipoyl-carrier protein E2]-N6-octanoyl-L-lysine + Acyl-carrier protein (R12427, EC 2.3.1.181). Catalysed by lipoyl(octanoyl) transferase: LH23_11365.
2. [Lipoyl-carrier protein E2]-N6-octanoyl-L-lysine <=> Enzyme N6-(dihydrolipoyl)lysine. [Lipoyl-carrier protein E2]-N6-octanoyl-L-lysine + [Fe-S] cluster scaffold protein carrying a [4Fe-4S]2+ cluster + 2 S-Adenosyl-L-methionine + 2 Reduced [2Fe-2S] ferredoxin + 8 H+ <=> Enzyme N6-(dihydrolipoyl)lysine + [Fe-S] cluster scaffold protein + 2 Hydrogen sulfide + 4 Fe2+ + 2 L-Methionine + 2 5'-Deoxyadenosine + 2 Oxidized [2Fe-2S] ferredoxin (R12423, EC 2.8.1.8). Catalysed by lipoyl synthase: LH23_11355.
3. From the substrate of step 1: Octanoyl-[acp] <=> [Glycine cleavage system H]-N6-octanoyl-L-lysine. Octanoyl-[acp] + Glycine cleavage system H <=> [Glycine cleavage system H]-N6-octanoyl-L-lysine + Acyl-carrier protein (R12428, EC 2.3.1.181). Catalysed by lipoyl(octanoyl) transferase: LH23_11365.
4. [Glycine cleavage system H]-N6-octanoyl-L-lysine <=> Dihydrolipoylprotein. [Glycine cleavage system H]-N6-octanoyl-L-lysine + [Fe-S] cluster scaffold protein carrying a [4Fe-4S]2+ cluster + 2 S-Adenosyl-L-methionine + 2 Reduced [2Fe-2S] ferredoxin + 8 H+ <=> Dihydrolipoylprotein + [Fe-S] cluster scaffold protein + 2 Hydrogen sulfide + 4 Fe2+ + 2 L-Methionine + 2 5'-Deoxyadenosine + 2 Oxidized [2Fe-2S] ferredoxin (R12424, EC 2.8.1.8). Catalysed by lipoyl synthase: LH23_11355.

Aerobactin biosynthesis, lysine => aerobactin (module M00918, complete in this genome)
1. L-Lysine <=> N6-Hydroxy-L-lysine. L-Lysine + Oxygen + NADPH + H+ <=> N6-Hydroxy-L-lysine + NADP+ + H2O (R00448, EC 1.14.13.59). Catalysed by lysine N6-hydroxylase: LH23_13810.
2. N6-Hydroxy-L-lysine <=> N6-Acetyl-N6-hydroxy-L-lysine. Acetyl-CoA + N6-Hydroxy-L-lysine <=> CoA + N6-Acetyl-N6-hydroxy-L-lysine (R03168, EC 2.3.1.102). Catalysed by acetyl CoA:N6-hydroxylysine acetyl transferase: LH23_13820.
3. N6-Acetyl-N6-hydroxy-L-lysine + Citrate <=> N2-Citryl-N6-acetyl-N6-hydroxy-L-lysine. Citrate + N6-Acetyl-N6-hydroxy-L-lysine + ATP <=> N2-Citryl-N6-acetyl-N6-hydroxy-L-lysine + AMP + Diphosphate (R10090, EC 6.3.2.38). Catalysed by N2-citryl-N6-acetyl-N6-hydroxylysine synthase: LH23_13825.
4. N2-Citryl-N6-acetyl-N6-hydroxy-L-lysine <=> Aerobactin. N2-Citryl-N6-acetyl-N6-hydroxy-L-lysine + N6-Acetyl-N6-hydroxy-L-lysine + ATP <=> Aerobactin + AMP + Diphosphate (R10091, EC 6.3.2.39). Catalysed by aerobactin synthase: LH23_13815.

Thiamine salvage pathway, HMP/HET => TMP (module M00899, complete in this genome)
1. 5-(2-Hydroxyethyl)-4-methylthiazole <=> 4-Methyl-5-(2-phosphooxyethyl)thiazole. ATP + 5-(2-Hydroxyethyl)-4-methylthiazole <=> ADP + 4-Methyl-5-(2-phosphooxyethyl)thiazole (R04448, EC 2.7.1.50). Catalysed by hydroxyethylthiazole kinase: LH23_20890.
2. New starting compound: 4-Amino-5-hydroxymethyl-2-methylpyrimidine <=> 4-Amino-2-methyl-5-(phosphooxymethyl)pyrimidine. ATP + 4-Amino-5-hydroxymethyl-2-methylpyrimidine <=> ADP + 4-Amino-2-methyl-5-(phosphooxymethyl)pyrimidine (R03471, EC 2.7.1.49). Catalysed by hydroxymethylpyrimidine/phosphomethylpyrimidine kinase: LH23_20885.
3. 4-Amino-2-methyl-5-(phosphooxymethyl)pyrimidine <=> 4-Amino-5-hydroxymethyl-2-methylpyrimidine diphosphate. Reaction R04509 (LH23_20885), as in step 7 of module M00127.
4. 4-Amino-5-hydroxymethyl-2-methylpyrimidine diphosphate + 4-Methyl-5-(2-phosphooxyethyl)thiazole <=> Thiamin monophosphate. 4-Amino-5-hydroxymethyl-2-methylpyrimidine diphosphate + 4-Methyl-5-(2-phosphooxyethyl)thiazole <=> Diphosphate + Thiamin monophosphate (R03223, EC 2.5.1.3). Catalysed by thiamine-phosphate pyrophosphorylase: LH23_06455.

dTDP-D-Fuc4NAc biosynthesis, Glc-1P => dTDP-D-Fuc4NAc (module M01025, complete in this genome)
1. D-Glucose 1-phosphate <=> dTDP-glucose. dTTP + D-Glucose 1-phosphate <=> Diphosphate + dTDP-glucose (R02328, EC 2.7.7.24). Catalysed by glucose-1-phosphate thymidylyltransferase: LH23_20635.
2. dTDP-glucose <=> dTDP-4-oxo-6-deoxy-D-glucose. dTDP-glucose <=> dTDP-4-oxo-6-deoxy-D-glucose + H2O (R06513, EC 4.2.1.46). Catalysed by dTDP-glucose 4,6-dehydratase: LH23_20640.
3. dTDP-4-oxo-6-deoxy-D-glucose <=> dTDP-4-amino-4,6-dideoxy-D-galactose. dTDP-4-amino-4,6-dideoxy-D-galactose + 2-Oxoglutarate <=> dTDP-4-oxo-6-deoxy-D-glucose + L-Glutamate (R04438, EC 2.6.1.59). Catalysed by dTDP-4-amino-4,6-dideoxygalactose transaminase: LH23_06035.
4. dTDP-4-amino-4,6-dideoxy-D-galactose <=> dTDP-4-acetamido-4,6-dideoxy-alpha-D-galactose. Acetyl-CoA + dTDP-4-amino-4,6-dideoxy-D-galactose <=> CoA + dTDP-4-acetamido-4,6-dideoxy-alpha-D-galactose (R10142, EC 2.3.1.210). Catalysed by dTDP-4-amino-4,6-dideoxy-D-galactose acyltransferase: LH23_06030.

Serine biosynthesis, glycerate-3P => serine (module M00020, complete in this genome)
1. 3-Phospho-D-glycerate <=> 3-Phosphonooxypyruvate. 3-Phospho-D-glycerate + NAD+ <=> 3-Phosphonooxypyruvate + NADH + H+ (R01513, EC 1.1.1.95). Catalysed by D-3-phosphoglycerate dehydrogenase / 2-oxoglutarate reductase: LH23_01740, LH23_13190.
2. 3-Phosphonooxypyruvate <=> O-Phospho-L-serine. O-Phospho-L-serine + 2-Oxoglutarate <=> 3-Phosphonooxypyruvate + L-Glutamate (R04173, EC 2.6.1.52). Catalysed by phosphoserine aminotransferase: LH23_12750.
3. O-Phospho-L-serine <=> L-Serine. O-Phospho-L-serine + H2O <=> L-Serine + Orthophosphate (R00582, EC 3.1.3.3). Catalysed by phosphoserine phosphatase: serB (LH23_08540).

Phenylalanine biosynthesis, chorismate => phenylpyruvate => phenylalanine (module M00024, complete in this genome)
1. Chorismate <=> Prephenate (R01715, EC 5.4.99.5). Catalysed by chorismate mutase / prephenate dehydratase: pheA (LH23_00365); chorismate mutase / prephenate dehydrogenase: tyrA (LH23_00375).
2. Prephenate <=> Phenylpyruvate. Prephenate <=> Phenylpyruvate + H2O + CO2 (R01373, EC 4.2.1.51). Catalysed by chorismate mutase / prephenate dehydratase: pheA.
3. Phenylpyruvate <=> L-Phenylalanine. L-Phenylalanine + 2-Oxoglutarate <=> Phenylpyruvate + L-Glutamate (R00694, EC 2.6.1.1, 2.6.1.57, 2.6.1.9). Catalysed by aspartate aminotransferase: LH23_12850; histidinol-phosphate aminotransferase: LH23_20545; aromatic-amino-acid transaminase: LH23_06735.

Tyrosine biosynthesis, chorismate => HPP => tyrosine (module M00025, complete in this genome)
1. Chorismate <=> Prephenate. Reaction R01715 (pheA, tyrA), as in step 1 of module M00024.
2. Prephenate <=> 3-(4-Hydroxyphenyl)pyruvate. Prephenate + NAD+ <=> 3-(4-Hydroxyphenyl)pyruvate + CO2 + NADH + H+ (R01728, EC 1.3.1.12). Catalysed by chorismate mutase / prephenate dehydrogenase: tyrA.
3. 3-(4-Hydroxyphenyl)pyruvate <=> L-Tyrosine. L-Tyrosine + 2-Oxoglutarate <=> 3-(4-Hydroxyphenyl)pyruvate + L-Glutamate (R00734, EC 2.6.1.1, 2.6.1.57, 2.6.1.9). Catalysed by aspartate aminotransferase: LH23_12850; histidinol-phosphate aminotransferase: LH23_20545; aromatic-amino-acid transaminase: LH23_06735.

Proline biosynthesis, glutamate => proline (module M00015, complete in this genome)
1. L-Glutamate <=> L-Glutamyl 5-phosphate. ATP + L-Glutamate <=> ADP + L-Glutamyl 5-phosphate (R00239, EC 2.7.2.11). Catalysed by glutamate 5-kinase: LH23_09630.
2. L-Glutamyl 5-phosphate <=> L-Glutamate 5-semialdehyde. L-Glutamate 5-semialdehyde + Orthophosphate + NADP+ <=> L-Glutamyl 5-phosphate + NADPH + H+ (R03313, EC 1.2.1.41). Catalysed by glutamate-5-semialdehyde dehydrogenase: LH23_09635.
3. L-Glutamate 5-semialdehyde <=> (S)-1-Pyrroline-5-carboxylate. L-Glutamate 5-semialdehyde <=> (S)-1-Pyrroline-5-carboxylate + H2O (R03314). Non-enzymatic.
4. (S)-1-Pyrroline-5-carboxylate <=> L-Proline. L-Proline + NADP+ <=> (S)-1-Pyrroline-5-carboxylate + NADPH + H+ (R01251, EC 1.5.1.2). Catalysed by pyrroline-5-carboxylate reductase: LH23_10000.

Betaine biosynthesis, choline => betaine (module M00555, complete in this genome)
1. Choline <=> Betaine aldehyde. Choline + Acceptor <=> Betaine aldehyde + Reduced acceptor (R01025, EC 1.1.99.1). Catalysed by choline dehydrogenase: LH23_17000.
2. Betaine aldehyde <=> Betaine. Betaine aldehyde + NAD+ + H2O <=> Betaine + NADH + 2 H+ (R02565, EC 1.2.1.8). Catalysed by betaine-aldehyde dehydrogenase: LH23_16995, LH23_22080. Alternatively: Betaine aldehyde + NADP+ + H2O <=> Betaine + NADPH + 2 H+ (R02566, EC 1.2.1.8). Catalysed by betaine-aldehyde dehydrogenase: LH23_16995, LH23_22080.

Phosphatidylethanolamine (PE) biosynthesis, PA => PS => PE (module M00093, complete in this genome)
1. Phosphatidate <=> CDP-diacylglycerol. CTP + Phosphatidate <=> Diphosphate + CDP-diacylglycerol (R01799, EC 2.7.7.41). Catalysed by phosphatidate cytidylyltransferase: cdsA (LH23_09300).
2. CDP-diacylglycerol <=> Phosphatidylserine. CDP-diacylglycerol + L-Serine <=> CMP + Phosphatidylserine (R01800, EC 2.7.8.8). Catalysed by CDP-diacylglycerol---serine O-phosphatidyltransferase: pssA (LH23_00305).
3. Phosphatidylserine <=> Phosphatidylethanolamine. Phosphatidylserine <=> Phosphatidylethanolamine + CO2 (R02055, EC 4.1.1.65). Catalysed by phosphatidylserine decarboxylase: psd (LH23_07600).
